A KEGG organism pathway
Organism: Neobacillus phoenicis (Prokaryotes > Bacteria > Bacilli > Neobacillus)
Derived from the reference map by orthology, which does not show that the pathway is active here.
Only part of this genome's gene assignments is listed here.

Reaction sequence 1 (genes listed for only part of it)
(1) D-Ribulose 5-phosphate + Formaldehyde <=> D-arabino-Hex-3-ulose 6-phosphate (R05338, EC 4.1.2.43). Catalysed by 3-hexulose-6-phosphate synthase: hxlA (AA0X95_05875), hxlA (AA0X95_19735), hxlA (AA0X95_19800).
(2) D-arabino-Hex-3-ulose 6-phosphate <=> D-Fructose 6-phosphate. Reaction R05339.
(3) D-Fructose 6-phosphate <=> D-Fructose 1,6-bisphosphate. ATP + D-Fructose 6-phosphate <=> ADP + D-Fructose 1,6-bisphosphate (R00756, EC 2.7.1.11). Catalysed by 6-phosphofructokinase 1: pfkA (AA0X95_09615).
(4) D-Fructose 1,6-bisphosphate <=> D-Glyceraldehyde 3-phosphate. Reaction R01068.

Reaction sequence 2 (genes listed for only part of it)
(1) beta-D-Glucose 6-phosphate <=> D-Glucono-1,5-lactone 6-phosphate. Reaction R02736 or R10907.
(2) D-Glucono-1,5-lactone 6-phosphate <=> 6-Phospho-D-gluconate. Reaction R02035.
(3) 6-Phospho-D-gluconate <=> D-Ribulose 5-phosphate. 6-Phospho-D-gluconate + NADP+ <=> D-Ribulose 5-phosphate + CO2 + NADPH + H+ (R01528, EC 1.1.1.44). Catalysed by 6-phosphogluconate dehydrogenase: gnd (AA0X95_19720), gndA (AA0X95_23975). Alternatively: 6-Phospho-D-gluconate + NAD+ <=> D-Ribulose 5-phosphate + CO2 + NADH + H+ (R10221, EC 1.1.1.343). Catalysed by 6-phosphogluconate dehydrogenase: gnd, gndA.

Further reactions
Acetyl-CoA <=> Malonyl-CoA. ATP + Acetyl-CoA + HCO3- <=> ADP + Orthophosphate + Malonyl-CoA (R00742, EC 6.4.1.2). Catalysed by acetyl-CoA carboxylase, biotin carboxylase subunit: accC (AA0X95_11365).
(R)-Methylmalonyl-CoA <=> Succinyl-CoA (R00833, EC 5.4.99.2). Catalysed by methylmalonyl-CoA mutase: scpA (AA0X95_11500).
Succinate <=> Fumarate. Quinone + Succinate <=> Hydroquinone + Fumarate (R02164, EC 1.3.5.1). Catalysed by succinate dehydrogenase iron-sulfur subunit: sdhB (AA0X95_09875).
Fumarate <=> (S)-Malate. (S)-Malate <=> Fumarate + H2O (R01082, EC 4.2.1.2). Catalysed by fumarate hydratase, class II: fumC (AA0X95_23620).
Acetaldehyde <=> Acetyl-CoA. Acetaldehyde + CoA + NAD+ <=> Acetyl-CoA + NADH + H+ (R00228, EC 1.2.1.10). Catalysed by acetaldehyde dehydrogenase / alcohol dehydrogenase: adhE (AA0X95_22370).
Succinate <=> Succinyl-CoA. ATP + Succinate + CoA <=> ADP + Orthophosphate + Succinyl-CoA (R00405, EC 6.2.1.5). Catalysed by succinyl-CoA synthetase alpha subunit: sucD (AA0X95_21150); succinyl-CoA synthetase beta subunit: sucC (AA0X95_21155).
2-Oxoglutarate <=> Isocitrate. Isocitrate + NADP+ <=> 2-Oxoglutarate + CO2 + NADPH + H+ (R00267, EC 1.1.1.42). Catalysed by isocitrate dehydrogenase: icd (AA0X95_09645).
Oxaloacetate + Acetyl-CoA <=> Citrate. Citrate + CoA <=> Acetyl-CoA + H2O + Oxaloacetate (R00351, EC 2.3.3.5). Catalysed by 2-methylcitrate synthase: citZ (AA0X95_09640).
Isocitrate <=> Oxalosuccinate. Isocitrate + NADP+ <=> Oxalosuccinate + NADPH + H+ (R01899, EC 1.1.1.42). Catalysed by isocitrate dehydrogenase: icd.
Oxalosuccinate <=> 2-Oxoglutarate. Oxalosuccinate <=> 2-Oxoglutarate + CO2 (R00268, EC 1.1.1.42). Catalysed by isocitrate dehydrogenase: icd.
3-Phospho-D-glyceroyl phosphate <=> D-Glyceraldehyde 3-phosphate. D-Glyceraldehyde 3-phosphate + Orthophosphate + NAD+ <=> 3-Phospho-D-glyceroyl phosphate + NADH + H+ (R01061, EC 1.2.1.12). Catalysed by glyceraldehyde 3-phosphate dehydrogenase (phosphorylating): gap (AA0X95_07395).
D-Glyceraldehyde 3-phosphate <=> Glycerone phosphate (R01015, EC 5.3.1.1). Catalysed by triosephosphate isomerase (TIM): tpiA (AA0X95_07405).
D-Fructose 1,6-bisphosphate <=> D-Fructose 6-phosphate. D-Fructose 1,6-bisphosphate + H2O <=> D-Fructose 6-phosphate + Orthophosphate (R00762, EC 3.1.3.11). Catalysed by fructose-1,6-bisphosphatase II: glpX (AA0X95_03030).
Sulfite <=> Hydrogen sulfide. Hydrogen sulfide + 3 NADP+ + 3 H2O <=> Sulfite + 3 NADPH + 3 H+ (R00858, EC 1.8.1.2). Catalysed by sulfite reductase (NADPH) hemoprotein beta-component: cysI (AA0X95_17660).
Pyruvate <=> Phosphoenolpyruvate. ATP + Pyruvate <=> ADP + Phosphoenolpyruvate (R00200, EC 2.7.1.40). Catalysed by pyruvate kinase: pyk (AA0X95_09620), pyk (AA0X95_22625).
Pyruvate <=> Acetyl-CoA. Pyruvate + CoA + NAD+ <=> Acetyl-CoA + CO2 + NADH + H+ (R00209, EC 1.2.1.104). Catalysed by dihydrolipoyl dehydrogenase: lpdA (AA0X95_11475), lpdA (AA0X95_21885).
2-Oxoglutarate <=> Succinyl-CoA. 2-Oxoglutarate + CoA + NAD+ <=> Succinyl-CoA + CO2 + NADH + H+ (R08549, EC 1.2.1.105). Catalysed by dihydrolipoyl dehydrogenase: lpdA.
L-Glutamyl-tRNA(Glu) <=> (S)-4-Amino-5-oxopentanoate. L-Glutamyl-tRNA(Glu) + NADPH + H+ <=> (S)-4-Amino-5-oxopentanoate + tRNA(Glu) + NADP+ (R04109, EC 1.2.1.70). Catalysed by glutamyl-tRNA reductase: hemA (AA0X95_09965).
Isocitrate <=> Glyoxylate. Isocitrate <=> Succinate + Glyoxylate (R00479, EC 4.1.3.1). Catalysed by isocitrate/methylisocitrate lyase: aceA (AA0X95_00575).
L-Serine <=> O-Acetyl-L-serine. L-Serine + Acetyl-CoA <=> O-Acetyl-L-serine + CoA (R00586, EC 2.3.1.30). Catalysed by serine O-acetyltransferase: cysE (AA0X95_01805).
Hydrogen sulfide + O-Acetyl-L-serine <=> Acetate + L-Cysteine. O-Acetyl-L-serine + Hydrogen sulfide <=> L-Cysteine + Acetate (R00897, EC 2.5.1.47). Catalysed by cysteine synthase: cysK (AA0X95_01965).
Ammonia <=> L-Glutamine. ATP + L-Glutamate + Ammonia <=> ADP + Orthophosphate + L-Glutamine (R00253, EC 6.3.1.2). Catalysed by glutamine synthetase: glnA (AA0X95_20575).
Ethanol <=> Acetaldehyde. Ethanol + NAD+ <=> Acetaldehyde + NADH + H+ (R00754, EC 1.1.1.1). Catalysed by acetaldehyde dehydrogenase / alcohol dehydrogenase: adhE.
Butanal <=> Butanoyl-CoA. Butanal + CoA + NAD+ <=> Butanoyl-CoA + NADH + H+ (R01172, EC 1.2.1.10). Catalysed by acetaldehyde dehydrogenase / alcohol dehydrogenase: adhE.
Butanoyl-CoA <=> Crotonoyl-CoA. Butanoyl-CoA + FAD <=> FADH2 + Crotonoyl-CoA (R01175, EC 1.3.8.1). Catalysed by butyryl-CoA dehydrogenase: AA0X95_02975.
2,3,4,5-Tetrahydrodipicolinate <=> (2S,4S)-4-Hydroxy-2,3,4,5-tetrahydrodipicolinate. 2,3,4,5-Tetrahydrodipicolinate + NAD+ + H2O <=> (2S,4S)-4-Hydroxy-2,3,4,5-tetrahydrodipicolinate + NADH + H+ (R04198, EC 1.17.1.8). Catalysed by 4-hydroxy-tetrahydrodipicolinate reductase: dapB (AA0X95_12160).
2,3,4,5-Tetrahydrodipicolinate <=> (2S,4S)-4-Hydroxy-2,3,4,5-tetrahydrodipicolinate. 2,3,4,5-Tetrahydrodipicolinate + NADP+ + H2O <=> (2S,4S)-4-Hydroxy-2,3,4,5-tetrahydrodipicolinate + NADPH + H+ (R04199, EC 1.17.1.8). Catalysed by 4-hydroxy-tetrahydrodipicolinate reductase: dapB.
trans-3-Chloro-2-propene-1-ol <=> trans-3-Chloroallyl aldehyde. trans-3-Chloro-2-propene-1-ol + NAD+ <=> trans-3-Chloroallyl aldehyde + NADH + H+ (R05233, EC 1.1.1.1). Catalysed by acetaldehyde dehydrogenase / alcohol dehydrogenase: adhE.
cis-3-Chloro-2-propene-1-ol <=> cis-3-Chloroallyl aldehyde. cis-3-Chloro-2-propene-1-ol + NAD+ <=> cis-3-Chloroallyl aldehyde + NADH + H+ (R05234, EC 1.1.1.1). Catalysed by acetaldehyde dehydrogenase / alcohol dehydrogenase: adhE.
1-Hydroxymethylnaphthalene <=> 1-Naphthaldehyde. 1-Hydroxymethylnaphthalene + NAD+ <=> 1-Naphthaldehyde + NADH + H+ (R06917, EC 1.1.1.1). Catalysed by acetaldehyde dehydrogenase / alcohol dehydrogenase: adhE.
(2-Naphthyl)methanol <=> 2-Naphthaldehyde. (2-Naphthyl)methanol + NAD+ <=> 2-Naphthaldehyde + NADH + H+ (R06927, EC 1.1.1.1). Catalysed by acetaldehyde dehydrogenase / alcohol dehydrogenase: adhE.

Name of this pathway: Microbial metabolism in diverse environments - Neobacillus phoenicis
KEGG pathway npg01120
Class: Pathway map

Modules complete in this genome
Formaldehyde assimilation, ribulose monophosphate pathway (M00345)
